Cardiolipin Biosynthesis CL(8:0/13:0/18:0/i-20:0) (SMP0227656)

Organism: Homo sapiens
Category: Metabolite Pathway / Metabolic

Summary
Cardiolipin (CL) is an important component of the inner mitochondrial membrane where it constitutes about 20% of the total lipid composition. It is essential for the optimal function of numerous enzymes that are involved in mitochondrial energy metabolism (Wikipedia). Cardiolipin biosynthesis occurs mainly in the mitochondria, but there also exists an alternative synthesis route for CDP-diacylglycerol that takes place in the endoplasmic reticulum. This second route may supplement this pathway. All membrane-localized enzymes are coloured dark green in the image. First, dihydroxyacetone phosphate (or glycerone phosphate) from glycolysis is used by the cytosolic enzyme glycerol-3-phosphate dehydrogenase [NAD(+)] to synthesize sn-glycerol 3-phosphate. Second, the mitochondrial outer membrane enzyme glycerol-3-phosphate acyltransferase esterifies an acyl-group to the sn-1 position of sn-glycerol 3-phosphate to form 1-acyl-sn-glycerol 3-phosphate (lysophosphatidic acid or LPA). Third, the enzyme 1-acyl-sn-glycerol-3-phosphate acyltransferase converts LPA into phosphatidic acid (PA or 1,2-diacyl-sn-glycerol 3-phosphate) by esterifying an acyl-group to the sn-2 position of the glycerol backbone. PA is then transferred to the inner mitochondrial membrane to continue cardiolipin synthesis. Fourth, magnesium-dependent phosphatidate cytidylyltransferase catalyzes the conversion of PA into CDP-diacylglycerol. Fifth, CDP-diacylglycerol--glycerol-3-phosphate 3-phosphatidyltransferase synthesizes phosphatidylglycerophosphate (PGP). Sixth, phosphatidylglycerophosphatase and protein-tyrosine phosphatase dephosphorylates PGP to form phosphatidylglycerol (PG). Last, cardiolipin synthase catalyzes the synthesis of cardiolipin by transferring a phosphatidyl group from a second CDP-diacylglycerol to PG. It requires a divalent metal cation cofactor.

References
PMID 16678169, PMID 21173190, PMID 22409430, PMID 18238778, PMID 16460752, PMID 24549054, PMID 7772607, PMID 14702039, PMID 17974005